# Pentose and glucuronate interconversions - Alteromonas macleodii Balearic Sea AD45
KEGG pathway amb00040
Organism: Alteromonas macleodii Balearic Sea AD45 (Prokaryotes > Bacteria > other Gammaproteobacteria > Alteromonas)
The steps and any description are KEGG's general ones. This genome's genes are matched to them by orthology.
Class: Metabolism > Carbohydrate metabolism

Reactions:
UDP-glucose <=> UDP-glucuronate. UDP-glucose + H2O + 2 NAD+ <=> UDP-glucuronate + 2 NADH + 2 H+ (R00286, EC 1.1.1.22). Catalysed by UDPglucose 6-dehydrogenase: AMBAS45_17060.
Pectin => Pectate. Pectin + n H2O <=> n Methanol + Pectate (R02362, EC 3.1.1.11). Catalysed by pectinesterase: AMBAS45_11960.
D-Glucose 1-phosphate => UDP-glucose. UTP + D-Glucose 1-phosphate <=> Diphosphate + UDP-glucose (R00289, EC 2.7.7.9). Catalysed by UTP--glucose-1-phosphate uridylyltransferase: AMBAS45_04610.
D-Glucuronate <=> D-Fructuronate (R01482, EC 5.3.1.12). Catalysed by glucuronate isomerase: AMBAS45_11920.
D-Fructuronate <=> D-Mannonate. D-Mannonate + NAD+ <=> D-Fructuronate + NADH + H+ (R02454, EC 1.1.1.57). Catalysed by fructuronate reductase: AMBAS45_11925.
D-Galacturonate <=> D-Tagaturonate (R01983, EC 5.3.1.12). Catalysed by glucuronate isomerase: AMBAS45_11920.
D-Altronate => 2-Dehydro-3-deoxy-D-gluconate. D-Altronate <=> 2-Dehydro-3-deoxy-D-gluconate + H2O (R01540, EC 4.2.1.7). Catalysed by altronate hydrolase: AMBAS45_11915.
5-Dehydro-4-deoxy-D-glucuronate <=> (4S)-4,6-Dihydroxy-2,5-dioxohexanoate (R04383, EC 5.3.1.17). Catalysed by 4-deoxy-L-threo-5-hexosulose-uronate ketol-isomerase: AMBAS45_11890.
4-Deoxy-L-threo-hex-4-enopyranuronate <=> 5-Dehydro-4-deoxy-D-glucuronate (R13196, EC 4.2.99.25). Catalysed by unsaturated pyranuronate lyase: AMBAS45_04410.
2-Dehydro-3-deoxy-D-gluconate <=> (4S)-4,6-Dihydroxy-2,5-dioxohexanoate. 2-Dehydro-3-deoxy-D-gluconate + NAD+ <=> (4S)-4,6-Dihydroxy-2,5-dioxohexanoate + NADH + H+ (R01542, EC 1.1.1.127). Catalysed by 2-dehydro-3-deoxy-D-gluconate 5-dehydrogenase: AMBAS45_11885.
D-Ribulose 5-phosphate <=> D-Xylulose 5-phosphate (R01529, EC 5.1.3.1). Catalysed by ribulose-phosphate 3-epimerase: AMBAS45_01925.
